One subsystem of iIT341_active (SystemsBioinformatics/ecmtool), a genome-scale metabolic model of Helicobacter pylori 26695: 2 reactions.
The model file names no subsystems; reactions are grouped by the subsystem or pathway that their identifiers have in BiGG, VMH, KEGG or MetaCyc, so a group may be only a fragment of its pathway.

Boundary reactions, cytosol, leaves the system: 4-hydroxy-5-methyl-3(2H)-furanone.

Boundary reactions, cytosol, both ways: S-Adenosyl-4-methylthio-2-oxobutanoate.

Subsystem: Intracellular demand